A KEGG organism pathway
Organism: Domibacillus sp. DTU_2020_1001157_1_SI_ALB_TIR_016 (Prokaryotes > Bacteria > Bacilli > Domibacillus) (part 1 of 2)
Projected from a reference pathway through KEGG orthologs, so not all of it need apply to this organism.

Reaction sequence 1
(1) Cob(II)yrinate a,c diamide => Adenosyl cobyrinate a,c diamide. 2 ATP + 2 Cob(II)yrinate a,c diamide + [Reduced NADPH---hemoprotein reductase] <=> 2 Triphosphate + 2 Adenosyl cobyrinate a,c diamide + [Oxidized NADPH---hemoprotein reductase] (R12184, EC 2.5.1.17). Catalysed by cob(I)alamin adenosyltransferase: RRU94_22415.
(2) Adenosyl cobyrinate a,c diamide => Adenosyl cobyrinate hexaamide. Adenosyl cobyrinate a,c diamide + 4 L-Glutamine + 4 ATP + 4 H2O <=> Adenosyl cobyrinate hexaamide + 4 L-Glutamate + 4 Orthophosphate + 4 ADP (R05225, EC 6.3.5.10). Catalysed by adenosylcobyric acid synthase: RRU94_22435.
(3) Adenosyl cobyrinate hexaamide => Adenosyl cobinamide. ATP + Adenosyl cobyrinate hexaamide + (R)-1-Aminopropan-2-ol <=> ADP + Orthophosphate + Adenosyl cobinamide (R07302, EC 6.3.1.10). Catalysed by adenosylcobinamide-phosphate synthase: cbiB (RRU94_22450).
(4) Adenosyl cobinamide => Adenosyl cobinamide phosphate. Adenosyl cobinamide + ATP <=> Adenosyl cobinamide phosphate + ADP (R05221, EC 2.7.1.156). Catalysed by adenosylcobinamide kinase / adenosylcobinamide-phosphate guanylyltransferase: RRU94_22420, RRU94_22440. Alternatively: Adenosyl cobinamide + GTP <=> Adenosyl cobinamide phosphate + GDP (R06558, EC 2.7.1.156). Catalysed by adenosylcobinamide kinase / adenosylcobinamide-phosphate guanylyltransferase: RRU94_22420, RRU94_22440.
* Alternative to steps 3-4: Adenosyl cobyrinate hexaamide => Adenosyl cobinamide phosphate. Adenosyl cobyrinate hexaamide + D-1-Aminopropan-2-ol O-phosphate + ATP <=> Adenosyl cobinamide phosphate + ADP + Orthophosphate (R06529, EC 6.3.1.10). Catalysed by adenosylcobinamide-phosphate synthase: cbiB.
(5) Adenosyl cobinamide phosphate => Adenosine-GDP-cobinamide. Adenosyl cobinamide phosphate + GTP <=> Adenosine-GDP-cobinamide + Diphosphate (R05222, EC 2.7.7.62). Catalysed by adenosylcobinamide kinase / adenosylcobinamide-phosphate guanylyltransferase: RRU94_22420, RRU94_22440.
(6) New starting compound: Dimethylbenzimidazole => N1-(5-Phospho-alpha-D-ribosyl)-5,6-dimethylbenzimidazole. Nicotinate D-ribonucleotide + Dimethylbenzimidazole <=> Nicotinate + N1-(5-Phospho-alpha-D-ribosyl)-5,6-dimethylbenzimidazole + H+ (R04148, EC 2.4.2.21). Catalysed by nicotinate-nucleotide--dimethylbenzimidazole phosphoribosyltransferase: cobT (RRU94_17525).
(7) N1-(5-Phospho-alpha-D-ribosyl)-5,6-dimethylbenzimidazole => alpha-Ribazole. N1-(5-Phospho-alpha-D-ribosyl)-5,6-dimethylbenzimidazole + H2O <=> alpha-Ribazole + Orthophosphate (R04594, EC 3.1.3.73). Catalysed by alpha-ribazole phosphatase: RRU94_22425.
(8) Adenosine-GDP-cobinamide + alpha-Ribazole => Cobamide coenzyme. Cobamide coenzyme + GMP <=> Adenosine-GDP-cobinamide + alpha-Ribazole (R05223, EC 2.7.8.26). Catalysed by adenosylcobinamide-GDP ribazoletransferase: cobS (RRU94_22430).

Reaction sequence 2
(1) GTP => 2,5-Diamino-6-(5-phospho-D-ribosylamino)pyrimidin-4(3H)-one. GTP + 4 H2O <=> Formate + 2,5-Diamino-6-(5-phospho-D-ribosylamino)pyrimidin-4(3H)-one + 2 Orthophosphate (R00425, EC 3.5.4.25). Catalysed by GTP cyclohydrolase II: RRU94_03230; 3,4-dihydroxy 2-butanone 4-phosphate synthase / GTP cyclohydrolase II: RRU94_16285.
(2) 2,5-Diamino-6-(5-phospho-D-ribosylamino)pyrimidin-4(3H)-one => 5-Amino-6-(5'-phosphoribosylamino)uracil. 2,5-Diamino-6-(5-phospho-D-ribosylamino)pyrimidin-4(3H)-one + H2O <=> 5-Amino-6-(5'-phosphoribosylamino)uracil + Ammonia (R03459, EC 3.5.4.26). Catalysed by diaminohydroxyphosphoribosylaminopyrimidine deaminase / 5-amino-6-(5-phosphoribosylamino)uracil reductase: ribD (RRU94_16275).
(3) 5-Amino-6-(5'-phosphoribosylamino)uracil => 5-Amino-6-(5'-phospho-D-ribitylamino)uracil. 5-Amino-6-(5'-phospho-D-ribitylamino)uracil + NADP+ <=> 5-Amino-6-(5'-phosphoribosylamino)uracil + NADPH + H+ (R03458, EC 1.1.1.193). Catalysed by diaminohydroxyphosphoribosylaminopyrimidine deaminase / 5-amino-6-(5-phosphoribosylamino)uracil reductase: ribD.
(4) 5-Amino-6-(5'-phospho-D-ribitylamino)uracil => 5-Amino-6-(1-D-ribitylamino)uracil. 5-Amino-6-(5'-phospho-D-ribitylamino)uracil + H2O <=> 5-Amino-6-(1-D-ribitylamino)uracil + Orthophosphate (R07280, EC 3.1.3.104). Catalysed by 5-amino-6-(5-phospho-D-ribitylamino)uracil phosphatase: RRU94_21420.
(5) New starting compound: D-Ribulose 5-phosphate => L-3,4-Dihydroxybutan-2-one 4-phosphate. D-Ribulose 5-phosphate <=> L-3,4-Dihydroxybutan-2-one 4-phosphate + Formate (R07281, EC 4.1.99.12). Catalysed by 3,4-dihydroxy 2-butanone 4-phosphate synthase / GTP cyclohydrolase II: RRU94_16285.
(6) 5-Amino-6-(1-D-ribitylamino)uracil + L-3,4-Dihydroxybutan-2-one 4-phosphate => 6,7-Dimethyl-8-(D-ribityl)lumazine. 5-Amino-6-(1-D-ribitylamino)uracil + L-3,4-Dihydroxybutan-2-one 4-phosphate <=> 6,7-Dimethyl-8-(D-ribityl)lumazine + 2 H2O + Orthophosphate (R04457, EC 2.5.1.78). Catalysed by 6,7-dimethyl-8-ribityllumazine synthase: ribE (RRU94_16290).
(7) 6,7-Dimethyl-8-(D-ribityl)lumazine => Riboflavin. 2 6,7-Dimethyl-8-(D-ribityl)lumazine <=> Riboflavin + 5-Amino-6-(1-D-ribitylamino)uracil (R00066, EC 2.5.1.9). Catalysed by riboflavin synthase: ribE (RRU94_16280).
(8) Riboflavin => FMN. ATP + Riboflavin <=> ADP + FMN (R00549, EC 2.7.1.26). Catalysed by riboflavin kinase: RRU94_07850; riboflavin kinase / FMN adenylyltransferase: RRU94_05980, ribF (RRU94_19395).
(9) FMN => FAD. ATP + FMN <=> Diphosphate + FAD (R00161, EC 2.7.7.2). Catalysed by riboflavin kinase / FMN adenylyltransferase: RRU94_05980, ribF.

Reaction sequence 3
(1) Chorismate <=> Isochorismate (R01717, EC 5.4.4.2). Catalysed by menaquinone-specific isochorismate synthase: RRU94_12925.
(2) Isochorismate => 2-Succinyl-5-enolpyruvyl-6-hydroxy-3-cyclohexene-1-carboxylate. Isochorismate + 2-Oxoglutarate <=> 2-Succinyl-5-enolpyruvyl-6-hydroxy-3-cyclohexene-1-carboxylate + CO2 (R08165, EC 2.2.1.9). Catalysed by 2-succinyl-5-enolpyruvyl-6-hydroxy-3-cyclohexene-1-carboxylate synthase: menD (RRU94_12930).
(3) 2-Succinyl-5-enolpyruvyl-6-hydroxy-3-cyclohexene-1-carboxylate => (1R,6R)-6-Hydroxy-2-succinylcyclohexa-2,4-diene-1-carboxylate. 2-Succinyl-5-enolpyruvyl-6-hydroxy-3-cyclohexene-1-carboxylate <=> (1R,6R)-6-Hydroxy-2-succinylcyclohexa-2,4-diene-1-carboxylate + Pyruvate (R08166, EC 4.2.99.20). Catalysed by 2-succinyl-6-hydroxy-2,4-cyclohexadiene-1-carboxylate synthase: menH (RRU94_12935).
(4) (1R,6R)-6-Hydroxy-2-succinylcyclohexa-2,4-diene-1-carboxylate => 2-Succinylbenzoate. 2-Succinylbenzoate + H2O <=> (1R,6R)-6-Hydroxy-2-succinylcyclohexa-2,4-diene-1-carboxylate (R04031, EC 4.2.1.113). Catalysed by o-succinylbenzoate synthase: menC (RRU94_12950).
(5) 2-Succinylbenzoate => 2-Succinylbenzoyl-CoA. ATP + 2-Succinylbenzoate + CoA <=> AMP + Diphosphate + 2-Succinylbenzoyl-CoA (R04030, EC 6.2.1.26). Catalysed by o-succinylbenzoate---CoA ligase: RRU94_12945.
(6) 2-Succinylbenzoyl-CoA => 1,4-Dihydroxy-2-naphthoyl-CoA. 2-Succinylbenzoyl-CoA <=> 1,4-Dihydroxy-2-naphthoyl-CoA + H2O (R07263, EC 4.1.3.36). Catalysed by naphthoate synthase: menB (RRU94_12940).
(7) 1,4-Dihydroxy-2-naphthoyl-CoA => 1,4-Dihydroxy-2-naphthoate. 1,4-Dihydroxy-2-naphthoyl-CoA + H2O <=> 1,4-Dihydroxy-2-naphthoate + CoA (R07262, EC 3.1.2.28). Catalysed by 1,4-dihydroxy-2-naphthoyl-CoA hydrolase: RRU94_12620.
(8) 1,4-Dihydroxy-2-naphthoate + all-trans-Polyprenyl diphosphate => Demethylmenaquinol. all-trans-Polyprenyl diphosphate + 1,4-Dihydroxy-2-naphthoate <=> Demethylmenaquinol + Diphosphate + CO2 (R10757, EC 2.5.1.74). Catalysed by 1,4-dihydroxy-2-naphthoate polyprenyltransferase: RRU94_12920.
(9) Demethylmenaquinol => Menaquinol. Demethylmenaquinol + S-Adenosyl-L-methionine <=> Menaquinol + S-Adenosyl-L-homocysteine (R09736, EC 2.1.1.163). Catalysed by demethylmenaquinone methyltransferase / 2-methoxy-6-polyprenyl-1,4-benzoquinol methylase: RRU94_15110.

Reaction sequence 4
(1) L-Glutamyl-tRNA(Glu) => (S)-4-Amino-5-oxopentanoate. L-Glutamyl-tRNA(Glu) + NADPH + H+ <=> (S)-4-Amino-5-oxopentanoate + tRNA(Glu) + NADP+ (R04109, EC 1.2.1.70). Catalysed by glutamyl-tRNA reductase: hemA (RRU94_13615).
(2) (S)-4-Amino-5-oxopentanoate => 5-Aminolevulinate. 5-Aminolevulinate <=> (S)-4-Amino-5-oxopentanoate (R02272, EC 5.4.3.8). Catalysed by glutamate-1-semialdehyde 2,1-aminomutase: hemL (RRU94_13640), RRU94_21900.
(3) 5-Aminolevulinate => Porphobilinogen. 2 5-Aminolevulinate <=> Porphobilinogen + 2 H2O (R00036, EC 4.2.1.24). Catalysed by porphobilinogen synthase: hemB (RRU94_13635).
(4) Porphobilinogen => Hydroxymethylbilane. 4 Porphobilinogen + H2O <=> Hydroxymethylbilane + 4 Ammonia (R00084, EC 2.5.1.61). Catalysed by hydroxymethylbilane synthase: hemC (RRU94_13625).
(5) Hydroxymethylbilane => Uroporphyrinogen III. Hydroxymethylbilane <=> Uroporphyrinogen III + H2O (R03165, EC 4.2.1.75). Catalysed by uroporphyrinogen-III synthase: RRU94_13630, RRU94_13875.
(6) Uroporphyrinogen III => Coproporphyrinogen III. Uroporphyrinogen III <=> Coproporphyrinogen III + 4 CO2 (R03197, EC 4.1.1.37). Catalysed by uroporphyrinogen decarboxylase: hemE (RRU94_21535).
(7) Coproporphyrinogen III => Coproporphyrin III. Coproporphyrinogen III + 3 Oxygen <=> Coproporphyrin III + 3 Hydrogen peroxide (R04178, EC 1.3.3.15). Catalysed by protoporphyrinogen/coproporphyrinogen III oxidase: hemG (RRU94_11940).
(8) Coproporphyrin III => Fe-coproporphyrin III. Fe-coproporphyrin III + 2 H+ <=> Coproporphyrin III + Fe2+ (R11329, EC 4.99.1.9). Catalysed by protoporphyrin/coproporphyrin ferrochelatase: hemH (RRU94_21530).
(9) Fe-coproporphyrin III => Heme. Fe-coproporphyrin III + 2 Hydrogen peroxide <=> Heme + 2 CO2 + 4 H2O (R11522, EC 1.3.98.5). Catalysed by hydrogen peroxide-dependent heme synthase: hemQ (RRU94_09690).

Reaction sequence 5
(1) L-Glutamyl-tRNA(Glu) => (S)-4-Amino-5-oxopentanoate. Reaction R04109 (hemA), as in step 1 of reaction sequence 4.
(2) (S)-4-Amino-5-oxopentanoate => 5-Aminolevulinate. Reaction R02272 (hemL, RRU94_21900), as in step 2 of reaction sequence 4.
(3) 5-Aminolevulinate => Porphobilinogen. Reaction R00036 (hemB), as in step 3 of reaction sequence 4.
(4) Porphobilinogen => Hydroxymethylbilane. Reaction R00084 (hemC), as in step 4 of reaction sequence 4.
(5) Hydroxymethylbilane => Uroporphyrinogen III. Reaction R03165 (RRU94_13630, RRU94_13875), as in step 5 of reaction sequence 4.
(6) Uroporphyrinogen III => Precorrin 2. 2 S-Adenosyl-L-methionine + Uroporphyrinogen III <=> 2 S-Adenosyl-L-homocysteine + Precorrin 2 (R03194, EC 2.1.1.107). Catalysed by uroporphyrin-III C-methyltransferase: cobA (RRU94_11355), cobA (RRU94_16600).
(7) Precorrin 2 => Sirohydrochlorin. Precorrin 2 + NAD+ <=> Sirohydrochlorin + NADH + H+ (R03947, EC 1.3.1.76). Catalysed by precorrin-2 dehydrogenase: RRU94_16610.
(8) Sirohydrochlorin => Siroheme. Siroheme + 2 H+ <=> Fe2+ + Sirohydrochlorin (R02864, EC 4.99.1.4). Catalysed by sirohydrochlorin ferrochelatase: RRU94_16605.

Reaction sequence 6 (genes listed for only part of it)
(1) GTP => Formamidopyrimidine nucleoside triphosphate. GTP + H2O <=> Formamidopyrimidine nucleoside triphosphate (R00428, EC 3.5.4.16). Catalysed by GTP cyclohydrolase IA: folE (RRU94_15100).
(2) Formamidopyrimidine nucleoside triphosphate => 2,5-Diaminopyrimidine nucleoside triphosphate. Formamidopyrimidine nucleoside triphosphate + H2O <=> 2,5-Diaminopyrimidine nucleoside triphosphate + Formate (R05046, EC 3.5.4.16). Catalysed by GTP cyclohydrolase IA: folE.
(3) 2,5-Diaminopyrimidine nucleoside triphosphate <=> 2,5-Diamino-6-(5'-triphosphoryl-3',4'-trihydroxy-2'-oxopentyl)-amino-4-oxopyrimidine (R05048, EC 3.5.4.16). Catalysed by GTP cyclohydrolase IA: folE.
(4) 2,5-Diamino-6-(5'-triphosphoryl-3',4'-trihydroxy-2'-oxopentyl)-amino-4-oxopyrimidine => 7,8-Dihydroneopterin 3'-triphosphate. 7,8-Dihydroneopterin 3'-triphosphate + H2O <=> 2,5-Diamino-6-(5'-triphosphoryl-3',4'-trihydroxy-2'-oxopentyl)-amino-4-oxopyrimidine (R04639, EC 3.5.4.16). Catalysed by GTP cyclohydrolase IA: folE.
(5) 7,8-Dihydroneopterin 3'-triphosphate => Dihydroneopterin phosphate. Reaction R04638. No gene is listed for this step.
(6) Dihydroneopterin phosphate => 7,8-Dihydroneopterin. Reaction R04621. No gene is listed for this step.
* Alternative to steps 5-6: 7,8-Dihydroneopterin 3'-triphosphate => 7,8-Dihydroneopterin. 7,8-Dihydroneopterin 3'-triphosphate + 3 H2O <=> 7,8-Dihydroneopterin + 3 Orthophosphate (R04620, EC 3.1.3.1). Catalysed by alkaline phosphatase: RRU94_05575, RRU94_07300.
(7) 7,8-Dihydroneopterin => 6-(Hydroxymethyl)-7,8-dihydropterin. 7,8-Dihydroneopterin <=> Glycolaldehyde + 6-(Hydroxymethyl)-7,8-dihydropterin (R03504, EC 4.1.2.25). Catalysed by 7,8-dihydroneopterin aldolase/epimerase/oxygenase: folB (RRU94_08080).
(8) 6-(Hydroxymethyl)-7,8-dihydropterin => 6-Hydroxymethyl-7,8-dihydropterin diphosphate. ATP + 6-(Hydroxymethyl)-7,8-dihydropterin <=> AMP + 6-Hydroxymethyl-7,8-dihydropterin diphosphate (R03503, EC 2.7.6.3). Catalysed by 2-amino-4-hydroxy-6-hydroxymethyldihydropteridine diphosphokinase: folK (RRU94_08075).
(9) From the product of step 7: 6-(Hydroxymethyl)-7,8-dihydropterin => Dihydropteroate. 6-(Hydroxymethyl)-7,8-dihydropterin + 4-Aminobenzoate <=> Dihydropteroate + H2O (R03066, EC 2.5.1.15). Catalysed by dihydropteroate synthase: folP (RRU94_08085).
(10) From the product of step 8: 6-Hydroxymethyl-7,8-dihydropterin diphosphate => Dihydropteroate. 6-Hydroxymethyl-7,8-dihydropterin diphosphate + 4-Aminobenzoate <=> Diphosphate + Dihydropteroate (R03067, EC 2.5.1.15). Catalysed by dihydropteroate synthase: folP.
(11) Dihydropteroate => Dihydrofolate. ATP + Dihydropteroate + L-Glutamate <=> ADP + Orthophosphate + Dihydrofolate (R02237, EC 6.3.2.12, 6.3.2.17). Catalysed by dihydrofolate synthase / folylpolyglutamate synthase: RRU94_13660.
(12) Dihydrofolate <=> Tetrahydrofolate. Tetrahydrofolate + NAD+ <=> Dihydrofolate + NADH + H+ (R00936, EC 1.5.1.3). Catalysed by dihydrofolate reductase: RRU94_15500. Alternatively: Tetrahydrofolate + NADP+ <=> Dihydrofolate + NADPH + H+ (R00939, EC 1.5.1.3). Catalysed by dihydrofolate reductase: RRU94_15500.

Reaction sequence 7
(1) UMP <=> UDP. ATP + UMP <=> ADP + UDP (R00158, EC 2.7.4.22). Catalysed by uridylate kinase: pyrH (RRU94_19470).
(2) UDP <=> UTP. ATP + UDP <=> ADP + UTP (R00156, EC 2.7.4.6). Catalysed by nucleoside-diphosphate kinase: ndk (RRU94_15120).
(3) UTP => CTP. ATP + UTP + Ammonia <=> ADP + Orthophosphate + CTP (R00571, EC 6.3.4.2). Catalysed by CTP synthase: RRU94_09790. Alternatively: ATP + UTP + L-Glutamine + H2O <=> ADP + Orthophosphate + CTP + L-Glutamate (R00573, EC 6.3.4.2). Catalysed by CTP synthase: RRU94_09790.
(4) CTP <=> CDP. ATP + CDP <=> ADP + CTP (R00570, EC 2.7.4.6). Catalysed by nucleoside-diphosphate kinase: ndk.

Reaction sequence 8
(1) L-Aspartate => Iminoaspartate. L-Aspartate + Oxygen <=> Iminoaspartate + Hydrogen peroxide (R00481, EC 1.4.3.16). Catalysed by L-aspartate oxidase: nadB (RRU94_13840).
(2) Iminoaspartate => Quinolinate. Quinolinate + 2 H2O + Orthophosphate <=> Iminoaspartate + Glycerone phosphate (R04292, EC 2.5.1.72). Catalysed by quinolinate synthase: nadA (RRU94_13850).
(3) Quinolinate => Nicotinate D-ribonucleotide. Nicotinate D-ribonucleotide + Diphosphate + CO2 <=> Quinolinate + 5-Phospho-alpha-D-ribose 1-diphosphate (R03348, EC 2.4.2.19). Catalysed by nicotinate-nucleotide pyrophosphorylase (carboxylating): nadC (RRU94_13845).
(4) Nicotinate D-ribonucleotide => Deamino-NAD+. ATP + Nicotinate D-ribonucleotide <=> Diphosphate + Deamino-NAD+ (R03005, EC 2.7.7.18). Catalysed by nicotinate-nucleotide adenylyltransferase: RRU94_14120.
(5) Deamino-NAD+ => NAD+. ATP + Deamino-NAD+ + Ammonia <=> AMP + Diphosphate + NAD+ (R00189, EC 6.3.1.5). Catalysed by NAD+ synthase: nadE (RRU94_22985).

Reaction sequence 9
(1) L-Valine <=> 3-Methyl-2-oxobutanoic acid. L-Valine + 2-Oxoglutarate <=> 3-Methyl-2-oxobutanoic acid + L-Glutamate (R01214, EC 2.6.1.42). Catalysed by branched-chain amino acid aminotransferase: RRU94_17345.
(2) 3-Methyl-2-oxobutanoic acid => 2-Dehydropantoate. 5,10-Methylenetetrahydrofolate + 3-Methyl-2-oxobutanoic acid + H2O <=> Tetrahydrofolate + 2-Dehydropantoate (R01226, EC 2.1.2.11). Catalysed by 3-methyl-2-oxobutanoate hydroxymethyltransferase: panB (RRU94_15240).
(3) 2-Dehydropantoate => (R)-Pantoate. (R)-Pantoate + NADP+ <=> 2-Dehydropantoate + NADPH + H+ (R02472, EC 1.1.1.169). Catalysed by 2-dehydropantoate 2-reductase: RRU94_20085.
(4) New starting compound: L-Aspartate => beta-Alanine. L-Aspartate <=> beta-Alanine + CO2 (R00489, EC 4.1.1.11). Catalysed by aspartate 1-decarboxylase: panD (RRU94_15250).
(5) (R)-Pantoate + beta-Alanine => Pantothenate. ATP + (R)-Pantoate + beta-Alanine <=> AMP + Diphosphate + Pantothenate (R02473, EC 6.3.2.1). Catalysed by pantoate--beta-alanine ligase: panC (RRU94_15245).

Reaction sequence 10
(1) Pantothenate => D-4'-Phosphopantothenate. ATP + Pantothenate <=> ADP + D-4'-Phosphopantothenate (R03018, EC 2.7.1.33). Catalysed by type III pantothenate kinase: RRU94_08100.
(2) D-4'-Phosphopantothenate => (R)-4'-Phosphopantothenoyl-L-cysteine. CTP + D-4'-Phosphopantothenate + L-Cysteine <=> CMP + Diphosphate + (R)-4'-Phosphopantothenoyl-L-cysteine (R04231, EC 6.3.2.5). Catalysed by phosphopantothenoylcysteine decarboxylase / phosphopantothenate---cysteine ligase: coaBC (RRU94_19870).
(3) (R)-4'-Phosphopantothenoyl-L-cysteine => Pantetheine 4'-phosphate. (R)-4'-Phosphopantothenoyl-L-cysteine <=> Pantetheine 4'-phosphate + CO2 (R03269, EC 4.1.1.36). Catalysed by phosphopantothenoylcysteine decarboxylase / phosphopantothenate---cysteine ligase: coaBC.
(4) Pantetheine 4'-phosphate => Dephospho-CoA. ATP + Pantetheine 4'-phosphate <=> Diphosphate + Dephospho-CoA (R03035, EC 2.7.7.3). Catalysed by pantetheine-phosphate adenylyltransferase: coaD (RRU94_20120).
(5) Dephospho-CoA => CoA. ATP + Dephospho-CoA <=> ADP + CoA (R00130, EC 2.7.1.24). Catalysed by dephospho-CoA kinase: coaE (RRU94_13380).

Reaction sequence 11 (genes listed for only part of it)
(1) Pimeloyl-[acyl-carrier protein] => 8-Amino-7-oxononanoate. Pimeloyl-[acyl-carrier protein] + L-Alanine <=> 8-Amino-7-oxononanoate + Acyl-carrier protein + CO2 (R10124, EC 2.3.1.47). Catalysed by 8-amino-7-oxononanoate synthase: bioF (RRU94_17195).
(2) New starting compound: Pimeloyl-CoA => 8-Amino-7-oxononanoate. Pimeloyl-CoA + L-Alanine <=> 8-Amino-7-oxononanoate + CoA + CO2 (R03210, EC 2.3.1.47). Catalysed by 8-amino-7-oxononanoate synthase: bioF.
(3) 8-Amino-7-oxononanoate => 7,8-Diaminononanoate. Reaction R03231. No gene is listed for this step.
* Alternative to step 3: 8-Amino-7-oxononanoate => 7,8-Diaminononanoate. L-Lysine + 8-Amino-7-oxononanoate <=> L-2-Aminoadipate 6-semialdehyde + 7,8-Diaminononanoate (R10699, EC 2.6.1.105). Catalysed by lysine---8-amino-7-oxononanoate aminotransferase: bioA (RRU94_17190).
(4) 7,8-Diaminononanoate => Dethiobiotin. ATP + 7,8-Diaminononanoate + CO2 <=> ADP + Orthophosphate + Dethiobiotin (R03182, EC 6.3.3.3). Catalysed by dethiobiotin synthetase: bioD (RRU94_17200).
(5) Dethiobiotin => Biotin. Dethiobiotin + Sulfur donor + 2 S-Adenosyl-L-methionine + 2 e- + 2 H+ <=> Biotin + 2 L-Methionine + 2 5'-Deoxyadenosine (R01078, EC 2.8.1.6). Catalysed by biotin synthase: bioB (RRU94_16470).

Reaction sequence 12
(1) GTP => (8S)-3',8-Cyclo-7,8-dihydroguanosine 5'-triphosphate. GTP + S-Adenosyl-L-methionine + Reduced acceptor <=> (8S)-3',8-Cyclo-7,8-dihydroguanosine 5'-triphosphate + 5'-Deoxyadenosine + L-Methionine + Acceptor (R09394, EC 4.1.99.22). Catalysed by GTP 3',8-cyclase: moaA (RRU94_23840).
(2) (8S)-3',8-Cyclo-7,8-dihydroguanosine 5'-triphosphate => Precursor Z. (8S)-3',8-Cyclo-7,8-dihydroguanosine 5'-triphosphate + H2O <=> Precursor Z + Diphosphate (R11372, EC 4.6.1.17). Catalysed by cyclic pyranopterin monophosphate synthase: moaC (RRU94_23860).
(3) Precursor Z => Molybdopterin. Precursor Z + 2 Thiocarboxy-[sulfur-carrier protein] <=> Molybdopterin + 2 Sulfur-carrier protein (R09395, EC 2.8.1.12). Catalysed by molybdopterin synthase catalytic subunit: RRU94_23850.
(4) Molybdopterin => Adenylated molybdopterin. ATP + Molybdopterin <=> Diphosphate + Adenylated molybdopterin (R09726, EC 2.7.7.75). Catalysed by molybdopterin adenylyltransferase: RRU94_23865.
(5) Adenylated molybdopterin => Molybdoenzyme molybdenum cofactor. Adenylated molybdopterin + Molybdate <=> Molybdoenzyme molybdenum cofactor + AMP + H2O (R09735, EC 2.10.1.1). Catalysed by molybdopterin molybdotransferase: RRU94_23855.

Reaction sequence 13
(1) IMP => N6-(1,2-Dicarboxyethyl)-AMP. GTP + IMP + L-Aspartate <=> GDP + Orthophosphate + N6-(1,2-Dicarboxyethyl)-AMP (R01135, EC 6.3.4.4). Catalysed by adenylosuccinate synthase: RRU94_08585.
(2) N6-(1,2-Dicarboxyethyl)-AMP => AMP. N6-(1,2-Dicarboxyethyl)-AMP <=> Fumarate + AMP (R01083, EC 4.3.2.2). Catalysed by adenylosuccinate lyase: purB (RRU94_22940).
(3) AMP => ADP. ATP + AMP <=> 2 ADP (R00127, EC 2.7.4.3). Catalysed by adenylate kinase: RRU94_25340.
(4) ADP => ATP. ATP + NDP <=> ADP + Nucleoside triphosphate (R00331, EC 2.7.4.6). Catalysed by nucleoside-diphosphate kinase: ndk.

Reaction sequence 14
(1) Octanoyl-[acp] => [Glycine cleavage system H]-N6-octanoyl-L-lysine. Octanoyl-[acp] + Glycine cleavage system H <=> [Glycine cleavage system H]-N6-octanoyl-L-lysine + Acyl-carrier protein (R12428, EC 2.3.1.181). Catalysed by lipoyl(octanoyl) transferase: RRU94_14565.
(2) [Glycine cleavage system H]-N6-octanoyl-L-lysine => Dihydrolipoylprotein. [Glycine cleavage system H]-N6-octanoyl-L-lysine + [Fe-S] cluster scaffold protein carrying a [4Fe-4S]2+ cluster + 2 S-Adenosyl-L-methionine + 2 Reduced [2Fe-2S] ferredoxin + 8 H+ <=> Dihydrolipoylprotein + [Fe-S] cluster scaffold protein + 2 Hydrogen sulfide + 4 Fe2+ + 2 L-Methionine + 2 5'-Deoxyadenosine + 2 Oxidized [2Fe-2S] ferredoxin (R12424, EC 2.8.1.8). Catalysed by lipoyl synthase: lipA (RRU94_12505).
(3) Dihydrolipoylprotein => Enzyme N6-(dihydrolipoyl)lysine. Dihydrolipoylprotein + Lipoyl-carrier protein E2 <=> Glycine cleavage system H + Enzyme N6-(dihydrolipoyl)lysine (R12432, EC 2.3.1.204). Catalysed by lipoyl-[GcvH]:protein N-lipoyltransferase: RRU94_09695.

Reaction sequence 15
(1) Uroporphyrinogen III => Precorrin 2. Reaction R03194 (cobA), as in step 6 of reaction sequence 5.
(2) Precorrin 2 => Sirohydrochlorin. Reaction R03947 (RRU94_16610), as in step 7 of reaction sequence 5.
(3) Sirohydrochlorin => Cobalt-sirohydrochlorin. Sirohydrochlorin + Cobalt ion <=> Cobalt-sirohydrochlorin + 2 H+ (R05807, EC 4.99.1.3). Catalysed by sirohydrochlorin cobaltochelatase: RRU94_20670.
(4) Cobalt-sirohydrochlorin => Cobalt-factor III. Cobalt-sirohydrochlorin + S-Adenosyl-L-methionine <=> Cobalt-factor III + S-Adenosyl-L-homocysteine (R05808, EC 2.1.1.151). Catalysed by precorrin-2/cobalt-factor-2 C20-methyltransferase: cobI (RRU94_20645).
(5) Cobalt-factor III => Cobalt-precorrin 4. S-Adenosyl-L-methionine + Cobalt-factor III + Reduced acceptor <=> S-Adenosyl-L-homocysteine + Cobalt-precorrin 4 + Acceptor (R11580, EC 2.1.1.272). Catalysed by cobalt-factor III methyltransferase: cobJ (RRU94_20675).
(6) Cobalt-precorrin 4 => Cobalt-precorrin 5A. Cobalt-precorrin 4 + S-Adenosyl-L-methionine <=> Cobalt-precorrin 5A + S-Adenosyl-L-homocysteine (R05810, EC 2.1.1.271). Catalysed by precorrin-4/cobalt-precorrin-4 C11-methyltransferase: cobM (RRU94_20640).
(7) Cobalt-precorrin 5A => Cobalt-precorrin 5B. Cobalt-precorrin 5A + H2O <=> Cobalt-precorrin 5B + Acetaldehyde (R07772, EC 3.7.1.12). Catalysed by cobalt-precorrin 5A hydrolase: RRU94_20635.
(8) Cobalt-precorrin 5B => Cobalt-precorrin 6. Cobalt-precorrin 5B + S-Adenosyl-L-methionine <=> Cobalt-precorrin 6 + S-Adenosyl-L-homocysteine (R07773, EC 2.1.1.195). Catalysed by cobalt-precorrin-5B (C1)-methyltransferase: RRU94_20655.
(9) Cobalt-precorrin 6 => Cobalt-dihydro-precorrin 6. Cobalt-precorrin 6 + NADH + H+ <=> Cobalt-dihydro-precorrin 6 + NAD+ (R05812, EC 1.3.1.106). Catalysed by precorrin-6A/cobalt-precorrin-6A reductase: cobK (RRU94_20665).

The pathway described above: Biosynthesis of cofactors - Domibacillus sp. DTU_2020_1001157_1_SI_ALB_TIR_016
KEGG pathway dom01240
Class: Pathway map
